Glycerolipid metabolism in an organism or community that the file does not name
Subsystem of bin2_IDBA_re-assembly_contigs.fa_assembly.RAST.mdl (vicru93/Community-scale-metabolic-modelling-in-AD), a genome-scale metabolic model of an organism or community that the file does not name. It holds 3 reactions and 6 genes.
The model file names no subsystems; reactions are grouped by the subsystem or pathway that their identifiers have in BiGG, VMH, KEGG or MetaCyc, so a group may be only a fragment of its pathway.

reaction | equation | compartment | EC | gene rule | PMID
rxn00762_c0: glycerol:NAD+ 2-oxidoreductase | NAD + Glycerol <=> NADH + H+ + Glycerone | cytosol | 1.1.1.6 | bin2_IDBA_re-assembly_contigs.fa_assembly.RAST.CDS.941_mRNA and bin2_IDBA_re-assembly_contigs.fa_assembly.RAST.CDS.941 | -
rxn00615_c0: ATP:glycerol 3-phosphotransferase | ATP + Glycerol => ADP + H+ + Glycerol-3-phosphate | cytosol | 2.7.1.30 | bin2_IDBA_re-assembly_contigs.fa_assembly.RAST.CDS.893 and bin2_IDBA_re-assembly_contigs.fa_assembly.RAST.CDS.893_mRNA | -
rxn00763_c0: Glycerol:NAD+ oxidoreductase | NAD + Glycerol <=> NADH + H+ + D-Glyceraldehyde | cytosol | 1.1.1.21, 1.1.1.72, 1.1.1.-, 1.1.1.1 | bin2_IDBA_re-assembly_contigs.fa_assembly.RAST.CDS.2421 and bin2_IDBA_re-assembly_contigs.fa_assembly.RAST.CDS.2421_mRNA | -

Genes: bin2_IDBA_re-assembly_contigs.fa_assembly.RAST.CDS.941_mRNA, bin2_IDBA_re-assembly_contigs.fa_assembly.RAST.CDS.941, bin2_IDBA_re-assembly_contigs.fa_assembly.RAST.CDS.893, bin2_IDBA_re-assembly_contigs.fa_assembly.RAST.CDS.893_mRNA, bin2_IDBA_re-assembly_contigs.fa_assembly.RAST.CDS.2421, bin2_IDBA_re-assembly_contigs.fa_assembly.RAST.CDS.2421_mRNA